2-Oxocarboxylic acid metabolism - Amycolatopsis cynarae
KEGG pathway acyn01210
Organism: Amycolatopsis cynarae (Prokaryotes > Bacteria > Actinomycetota > Amycolatopsis)
Genes are placed on KEGG's reference pathway by orthology. The organism may not use every step.
Only part of this genome's gene assignments is listed here.
Class: Pathway map

[Valine/isoleucine biosynthesis, pyruvate => valine / 2-oxobutanoate => isoleucine (module M00019, complete in this genome)]
Step 1: Pyruvate => (S)-2-Acetolactate. (S)-2-Acetolactate + CO2 <=> 2 Pyruvate (R00226, EC 2.2.1.6). Catalysed by acetolactate synthase I/II/III large subunit: ORV05_03200, ORV05_34595; acetolactate synthase I/III small subunit: ilvN (ORV05_25715).
Step 2: (S)-2-Acetolactate <=> 3-Hydroxy-3-methyl-2-oxobutanoic acid (R05071, EC 1.1.1.86). Catalysed by ketol-acid reductoisomerase: ilvC (ORV05_25710).
Step 3: 3-Hydroxy-3-methyl-2-oxobutanoic acid => (R)-2,3-Dihydroxy-3-methylbutanoate. (R)-2,3-Dihydroxy-3-methylbutanoate + NADP+ <=> 3-Hydroxy-3-methyl-2-oxobutanoic acid + NADPH + H+ (R04440, EC 1.1.1.86). Catalysed by ketol-acid reductoisomerase: ilvC.
  Alternative to steps 2-3: (S)-2-Acetolactate => (R)-2,3-Dihydroxy-3-methylbutanoate. (R)-2,3-Dihydroxy-3-methylbutanoate + NADP+ <=> (S)-2-Acetolactate + NADPH + H+ (R04439, EC 1.1.1.86). Catalysed by ketol-acid reductoisomerase: ilvC.
Step 4: (R)-2,3-Dihydroxy-3-methylbutanoate => 3-Methyl-2-oxobutanoic acid. (R)-2,3-Dihydroxy-3-methylbutanoate <=> 3-Methyl-2-oxobutanoic acid + H2O (R04441, EC 4.2.1.9). Catalysed by dihydroxy-acid dehydratase: ilvD (ORV05_25750).
Step 5: 3-Methyl-2-oxobutanoic acid <=> L-Valine. Reaction R01214.
Step 6: New starting compound: 2-Oxobutanoate => (S)-2-Aceto-2-hydroxybutanoate. Pyruvate + 2-Oxobutanoate <=> (S)-2-Aceto-2-hydroxybutanoate + CO2 (R08648, EC 2.2.1.6). Catalysed by acetolactate synthase I/II/III large subunit: ORV05_03200, ORV05_34595; acetolactate synthase I/III small subunit: ilvN.
Step 7: (S)-2-Aceto-2-hydroxybutanoate <=> (R)-3-Hydroxy-3-methyl-2-oxopentanoate (R05069, EC 1.1.1.86). Catalysed by ketol-acid reductoisomerase: ilvC.
Step 8: (R)-3-Hydroxy-3-methyl-2-oxopentanoate => (R)-2,3-Dihydroxy-3-methylpentanoate. (R)-2,3-Dihydroxy-3-methylpentanoate + NADP+ <=> (R)-3-Hydroxy-3-methyl-2-oxopentanoate + NADPH + H+ (R05068, EC 1.1.1.86). Catalysed by ketol-acid reductoisomerase: ilvC.
Step 9: (R)-2,3-Dihydroxy-3-methylpentanoate => (S)-3-Methyl-2-oxopentanoic acid. (R)-2,3-Dihydroxy-3-methylpentanoate <=> (S)-3-Methyl-2-oxopentanoic acid + H2O (R05070, EC 4.2.1.9). Catalysed by dihydroxy-acid dehydratase: ilvD.
Step 10: (S)-3-Methyl-2-oxopentanoic acid <=> L-Isoleucine. Reaction R02199.

[Ornithine biosynthesis, glutamate => ornithine (module M00028, complete in this genome)]
Step 1: L-Glutamate => N-Acetyl-L-glutamate. Acetyl-CoA + L-Glutamate <=> CoA + N-Acetyl-L-glutamate (R00259, EC 2.3.1.1). Catalysed by glutamate N-acetyltransferase / amino-acid N-acetyltransferase: argJ (ORV05_09700).
Step 2: N-Acetyl-L-glutamate => N-Acetyl-L-glutamate 5-phosphate. ATP + N-Acetyl-L-glutamate <=> ADP + N-Acetyl-L-glutamate 5-phosphate (R02649, EC 2.7.2.8). Catalysed by acetylglutamate kinase: argB (ORV05_09705).
Step 3: N-Acetyl-L-glutamate 5-phosphate => N-Acetyl-L-glutamate 5-semialdehyde. N-Acetyl-L-glutamate 5-semialdehyde + Orthophosphate + NADP+ <=> N-Acetyl-L-glutamate 5-phosphate + NADPH + H+ (R03443, EC 1.2.1.38). Catalysed by N-acetyl-gamma-glutamyl-phosphate reductase: argC (ORV05_09695).
Step 4: N-Acetyl-L-glutamate 5-semialdehyde => N-Acetylornithine. N-Acetylornithine + 2-Oxoglutarate <=> N-Acetyl-L-glutamate 5-semialdehyde + L-Glutamate (R02283, EC 2.6.1.11). Catalysed by acetylornithine/N-succinyldiaminopimelate aminotransferase: ORV05_09710.
Step 5: N-Acetylornithine => L-Ornithine. N-Acetylornithine + L-Glutamate <=> L-Ornithine + N-Acetyl-L-glutamate (R02282, EC 2.3.1.35). Catalysed by glutamate N-acetyltransferase / amino-acid N-acetyltransferase: argJ.

[Citrate cycle, first carbon oxidation, oxaloacetate => 2-oxoglutarate (module M00010, complete in this genome)]
Step 1: Oxaloacetate + Acetyl-CoA => Citrate. Citrate + CoA <=> Acetyl-CoA + H2O + Oxaloacetate (R00351, EC 2.3.3.1). Catalysed by citrate synthase: ORV05_00525.
Step 2: Citrate => Isocitrate. Citrate <=> cis-Aconitate + H2O (R01325, EC 4.2.1.3). Catalysed by aconitate hydratase A / 2-methylisocitrate dehydratase: acnA (ORV05_08635), acnA (ORV05_20255). Then: Isocitrate <=> cis-Aconitate + H2O (R01900, EC 4.2.1.3). Catalysed by aconitate hydratase A / 2-methylisocitrate dehydratase: acnA. Alternatively: Citrate <=> Isocitrate (R01324, EC 4.2.1.3). Catalysed by aconitate hydratase A / 2-methylisocitrate dehydratase: acnA.
Step 3: Isocitrate => 2-Oxoglutarate. Reaction R01899 then R00268 or R00267 or R00709.

[Leucine biosynthesis, 2-oxoisovalerate => 2-oxoisocaproate (module M00432, complete in this genome)]
Step 1: 3-Methyl-2-oxobutanoic acid + Acetyl-CoA => alpha-Isopropylmalate. Reaction R01213.
Step 2: alpha-Isopropylmalate => (2R,3S)-3-Isopropylmalate. alpha-Isopropylmalate <=> 2-Isopropylmaleate + H2O (R03968, EC 4.2.1.33). Catalysed by 3-isopropylmalate/(R)-2-methylmalate dehydratase large subunit: leuC (ORV05_25380); 3-isopropylmalate/(R)-2-methylmalate dehydratase small subunit: leuD (ORV05_25375). Then: (2R,3S)-3-Isopropylmalate <=> 2-Isopropylmaleate + H2O (R04001, EC 4.2.1.33). Catalysed by 3-isopropylmalate/(R)-2-methylmalate dehydratase large subunit: leuC; 3-isopropylmalate/(R)-2-methylmalate dehydratase small subunit: leuD.
Step 3: (2R,3S)-3-Isopropylmalate => 4-Methyl-2-oxopentanoate. Reaction R04426 then R01652.

[Further reactions]
  (R)-2-Methylmalate => 2-Methylmaleate. (R)-2-Methylmalate <=> 2-Methylmaleate + H2O (R03896, EC 4.2.1.35). Catalysed by 3-isopropylmalate/(R)-2-methylmalate dehydratase large subunit: leuC; 3-isopropylmalate/(R)-2-methylmalate dehydratase small subunit: leuD.
  2-Methylmaleate => D-erythro-3-Methylmalate. 2-Methylmaleate + H2O <=> D-erythro-3-Methylmalate (R03898, EC 4.2.1.35). Catalysed by 3-isopropylmalate/(R)-2-methylmalate dehydratase large subunit: leuC; 3-isopropylmalate/(R)-2-methylmalate dehydratase small subunit: leuD.
  L-Aspartate 4-semialdehyde => L-2,4-Diaminobutanoate. L-Glutamate + L-Aspartate 4-semialdehyde <=> 2-Oxoglutarate + L-2,4-Diaminobutanoate (R06977, EC 2.6.1.76). Catalysed by diaminobutyrate-2-oxoglutarate transaminase: ectB (ORV05_36165).
  2-Oxoglutarate => Succinyl-CoA. 2 Reduced ferredoxin + Succinyl-CoA + CO2 + 2 H+ <=> 2 Oxidized ferredoxin + 2-Oxoglutarate + CoA (R01197, EC 1.2.7.11, 1.2.7.3). Catalysed by 2-oxoglutarate/2-oxoacid ferredoxin oxidoreductase subunit beta: ORV05_30565.
  2-Oxoglutarate => Succinyl-CoA. 2-Oxoglutarate + CoA + NAD+ <=> Succinyl-CoA + CO2 + NADH + H+ (R08549, EC 1.2.1.105). Catalysed by dihydrolipoyl dehydrogenase: lpdA (ORV05_04650), lpdA (ORV05_05560).
  2-Oxoadipate => Glutaryl-CoA. 2-Oxoadipate + CoA + NAD+ <=> Glutaryl-CoA + CO2 + NADH + H+ (R01933, EC 1.2.1.-). Catalysed by dihydrolipoyl dehydrogenase: lpdA.
  Pyruvate => Acetyl-CoA. Pyruvate + CoA + NAD+ <=> Acetyl-CoA + CO2 + NADH + H+ (R00209, EC 1.2.1.104). Catalysed by pyruvate dehydrogenase E1 component subunit alpha: pdhA (ORV05_08855), pdhA (ORV05_14405); pyruvate dehydrogenase E1 component subunit beta: ORV05_14400; pyruvate dehydrogenase E1 component: aceE (ORV05_05305); dihydrolipoyl dehydrogenase: lpdA.
  Pyruvate => Acetyl-CoA. 2 Reduced ferredoxin + Acetyl-CoA + CO2 + 2 H+ <=> 2 Oxidized ferredoxin + Pyruvate + CoA (R01196, EC 1.2.7.1, 1.2.7.11). Catalysed by pyruvate ferredoxin oxidoreductase beta subunit: ORV05_27115; pyruvate ferredoxin oxidoreductase gamma subunit: ORV05_27105; 2-oxoglutarate/2-oxoacid ferredoxin oxidoreductase subunit beta: ORV05_30565.
  3-Methyl-2-oxobutanoic acid => 2-Methylpropanoyl-CoA. 3-Methyl-2-oxobutanoic acid + CoA + NAD+ <=> 2-Methylpropanoyl-CoA + CO2 + NADH + H+ (R01210, EC 1.2.1.25). Catalysed by 2-oxoisovalerate dehydrogenase E1 component subunit beta: ORV05_00880; dihydrolipoyl dehydrogenase: lpdA; 2-oxoisovalerate dehydrogenase E2 component (dihydrolipoyl transacylase): ORV05_32205.
  2-Oxobutanoate => Propanoyl-CoA. 2 Oxidized ferredoxin + 2-Oxobutanoate + CoA <=> 2 Reduced ferredoxin + Propanoyl-CoA + CO2 + 2 H+ (R01199, EC 1.2.7.1). Catalysed by pyruvate ferredoxin oxidoreductase beta subunit: ORV05_27115; pyruvate ferredoxin oxidoreductase gamma subunit: ORV05_27105.
  (S)-3-Methyl-2-oxopentanoic acid => (S)-2-Methylbutanoyl-CoA. (S)-3-Methyl-2-oxopentanoic acid + CoA + NAD+ <=> (S)-2-Methylbutanoyl-CoA + CO2 + NADH + H+ (R03171, EC 1.2.1.25). Catalysed by 2-oxoisovalerate dehydrogenase E1 component subunit beta: ORV05_00880; dihydrolipoyl dehydrogenase: lpdA; 2-oxoisovalerate dehydrogenase E2 component (dihydrolipoyl transacylase): ORV05_32205.
  alpha-Isopropylmalate => (2R,3S)-3-Isopropylmalate. (2R,3S)-3-Isopropylmalate <=> alpha-Isopropylmalate (R10170, EC 4.2.1.33). Catalysed by 3-isopropylmalate/(R)-2-methylmalate dehydratase large subunit: leuC; 3-isopropylmalate/(R)-2-methylmalate dehydratase small subunit: leuD.
  4-Methyl-2-oxopentanoate => 3-Methylbutanoyl-CoA. 4-Methyl-2-oxopentanoate + CoA + NAD+ <=> 3-Methylbutanoyl-CoA + CO2 + NADH + H+ (R01651, EC 1.2.1.25). Catalysed by 2-oxoisovalerate dehydrogenase E1 component subunit beta: ORV05_00880; dihydrolipoyl dehydrogenase: lpdA; 2-oxoisovalerate dehydrogenase E2 component (dihydrolipoyl transacylase): ORV05_32205.
  2-(2'-Methylthio)ethylmalic acid <=> 3-(2'-Methylthio)ethylmalic acid (R08620, EC 4.2.1.170). Catalysed by 3-isopropylmalate/(R)-2-methylmalate dehydratase large subunit: leuC.
  2-(3'-Methylthio)propylmalic acid <=> 3-(3'-Methylthio)propylmalic acid (R08624, EC 4.2.1.170). Catalysed by 3-isopropylmalate/(R)-2-methylmalate dehydratase large subunit: leuC.
  2-(4'-Methylthio)butylmalic acid <=> 3-(4'-Methylthio)butylmalic acid (R08628, EC 4.2.1.170). Catalysed by 3-isopropylmalate/(R)-2-methylmalate dehydratase large subunit: leuC.
  2-(5'-Methylthio)pentylmalic acid <=> 3-(5'-Methylthio)pentylmalic acid (R08634, EC 4.2.1.170). Catalysed by 3-isopropylmalate/(R)-2-methylmalate dehydratase large subunit: leuC.
  2-(6'-Methylthio)hexylmalic acid <=> 3-(6'-Methylthio)hexylmalic acid (R08641, EC 4.2.1.170). Catalysed by 3-isopropylmalate/(R)-2-methylmalate dehydratase large subunit: leuC.
  2-(7'-Methylthio)heptylmalic acid <=> 3-(7'-Methylthio)heptylmalic acid (R08645, EC 4.2.1.170). Catalysed by 3-isopropylmalate/(R)-2-methylmalate dehydratase large subunit: leuC.

[Modules complete in this genome]
  Valine/isoleucine biosynthesis, pyruvate => valine / 2-oxobutanoate => isoleucine (M00019)
  Ornithine biosynthesis, glutamate => ornithine (M00028)
  Ectoine biosynthesis, aspartate => ectoine (M00033)
  Citrate cycle, first carbon oxidation, oxaloacetate => 2-oxoglutarate (M00010)
  Citrate cycle, second carbon oxidation, 2-oxoglutarate => oxaloacetate (M00011)
  Leucine biosynthesis, 2-oxoisovalerate => 2-oxoisocaproate (M00432)
